One subsystem of Lactobacillus acidophilus (jmcamza/biotech-strains-gems), a genome-scale metabolic model of Lactobacillus acidophilus: 8 reactions and 4 genes.
The model file names no subsystems; reactions are grouped by the subsystem or pathway that their identifiers have in BiGG, VMH, KEGG or MetaCyc, so a group may be only a fragment of its pathway.

- 2400 UDPglucose + 2400 CDPglycerol + Diglucosyl 1 2 diacylglycerol → 2400 CMP + 4800 H+ + 2400 UDP + Lipoteichoic acid n24 linked glucose substituted in the cytosol. Lipoteichoic acid synthesis  n24   linked  glucose substituted, no gene assigned.
- 2400 UDP-N-acetyl-D-glucosamine + 2400 CDPglycerol + Diglucosyl 1 2 diacylglycerol → 2400 CMP + 4800 H+ + 2400 UDP + Lipoteichoic acid n24 linked N acetyl D glucosamine in the cytosol. Lipoteichoic acid synthesis  n24   linked  N acetylglucosamine substituted, no gene assigned.
- 2400 D-Alanine + 2400 ATP + 2400 H2O + 2400 CDPglycerol + Diglucosyl 1 2 diacylglycerol → 2400 AMP + 2400 CMP + 4800 H+ + 2400 Diphosphate + Lipoteichoic acid n24 linked D alanine substituted in the cytosol. Lipoteichoic acid synthesis  n24   unliked  D alanine substituted, encoded by dltA and dltC and dltD and dltB.
- 2400 CDPglycerol + Diglucosyl 1 2 diacylglycerol → 2400 CMP + 2400 H+ + Lipoteichoic acid n24 linked unsubstituted in the cytosol. Lipoteichoic acid synthesis  n24   linked  unsubstituted, no gene assigned.
- Undecaprenyl-diphospho-N-acetylmuramoyl-(N-acetylglucosamine)-L-ala-D-glu-meso-2,6-diaminopimeloyl-D-ala-D-ala → H+ + Undecaprenyl diphosphate + Peptidoglycan subunit of Bacillus subtilis in the cytosol. Peptidoglycan subunit synthesis, no gene assigned.
- UDP-N-acetyl-D-glucosamine + UDP-N-acetyl-D-mannosamine + 45 CDPglycerol → 45 CMP + 46 H+ + UDP + UMP + Glycerol teichoic acid n45 unlinked unsubstituted in the cytosol. Glycerol teichoic acid  n45   unlinked  unsubstituted, no gene assigned.
- 45 D-Alanine + 45 ATP + 45 H2O + UDP-N-acetyl-D-glucosamine + UDP-N-acetyl-D-mannosamine + 45 CDPglycerol → 45 AMP + 45 CMP + 91 H+ + 45 Diphosphate + UDP + UMP + Glycerol teichoic acid n45 unlinked D ala substituted in the cytosol. Glycerol teichoic acid  n45   unlinked  D ala substituted, no gene assigned.
- H2O + UDP-N-acetyl-D-glucosamine + UDP-N-acetyl-D-mannosamine + 45 UDPglucose + 45 CDPglycerol → 45 CMP + 91 H+ + 46 UDP + UMP + Glycerol teichoic acid n45 unlinked glucose substituted in the cytosol. Glycerol teichoic acid  n45   unlinked  glucose substituted, no gene assigned.

Subsystem: Cell wall